One subsystem of Path2Models BMID000000142473, a genome-scale metabolic model of Amycolatopsis mediterranei S699: 19 reactions and 26 genes.
The model assigns no subsystems; reactions are grouped by the KEGG pathway of their KEGG reaction, so a group may be only a fragment of its pathway. Arrows are two-way because the pipeline did not curate directions.

1. Acetyl-CoA:acetyl-CoA C-acetyltransferase, EC 2.3.1.16, 2.3.1.9
   CoA + acetoacetyl-CoA(4-) <=> 2 acetyl-CoA(4-)  (intracellular)
   Genes: AMES_1568 or AMES_2522 or AMES_2527 or AMES_3343 or AMES_3791 or AMES_6848 or AMES_7091 or AMES_7776 or AMES_7986 or AMES_9097
   KEGG R00238

2. 1-Deoxy-D-xylulose-5-phosphate pyruvate-lyase (carboxylating), EC 2.2.1.7
   H(+) + pyruvate + D-glyceraldehyde 3-phosphate <=> CO(2) + 1-deoxy-D-xylulose 5-phosphate(2-)  (intracellular)
   Genes: AMES_2590
   KEGG R05636

3. 1-Deoxy-D-xylulose-5-phosphate isomeroreductase, EC 1.1.1.267
   H(+) + NADPH + 1-deoxy-D-xylulose 5-phosphate(2-) <=> 2-C-methyl-D-erythritol 4-phosphate(2-) + NADP(+)  (intracellular)
   Genes: AMES_2020
   KEGG R05688

4. CTP: 2-C-Methyl-D-erythritol 4-phosphate cytidylyltransferase, EC 2.7.7.60
   H(+) + diphosphate(3-) + 4-CDP-2-C-methyl-D-erythritol(2-) <=> H(+) + 2-C-methyl-D-erythritol 4-phosphate(2-) + CTP(3-)  (intracellular)
   Genes: AMES_2162 or AMES_8548
   KEGG R05633

5. dimethyallyl diphosphate:NADP+ oxidoreductase, EC 1.17.1.2
   Dimethylallyl diphosphate + H2O + NADP(+) <=> H(+) + NADPH + 1-hydroxy-2-methyl-2-(E)-butenyl 4-diphosphate  (intracellular)
   Genes: AMES_7933
   KEGG R07219

6. (E)-4-hydroxy-3-methylbut-2-en-1-yl-diphosphate:oxidized ferredoxin oxidoreductase (hydrating), EC 1.17.7.1
   H(+) + 2-C-methyl-D-erythritol 2,4-cyclic diphosphate(2-) + 2 reduced ferredoxin <=> 2 oxidized ferredoxin + H2O + 1-hydroxy-2-methyl-2-(E)-butenyl 4-diphosphate  (intracellular)
   Genes: AMES_2022
   KEGG R08689

7. R08210, EC 1.17.1.2
   Dimethylallyl diphosphate + H2O + NAD(+) <=> H(+) + NADH(2-) + 1-hydroxy-2-methyl-2-(E)-butenyl 4-diphosphate  (intracellular)
   Genes: AMES_7933
   KEGG R08210

8. isopentenyl-diphosphate:NAD(P)+ oxidoreductase, EC 1.17.1.2
   H2O + NADP(+) + Isopentenyl diphosphate <=> H(+) + NADPH + 1-hydroxy-2-methyl-2-(E)-butenyl 4-diphosphate  (intracellular)
   Genes: AMES_7933
   KEGG R05884

9. isopentenyl-diphosphate:NAD+ oxidoreductase, EC 1.17.1.2
   H2O + NAD(+) + Isopentenyl diphosphate <=> H(+) + NADH(2-) + 1-hydroxy-2-methyl-2-(E)-butenyl 4-diphosphate  (intracellular)
   Genes: AMES_7933
   KEGG R08209

10. ATP:4-(Cytidine 5'-diphospho)-2-C-methyl-D-erythritol 2-phosphotransferase, EC 2.7.1.148
   H(+) + 4-CDP-2-C-methyl-D-erythritol 2-phosphate + ADP <=> 4-CDP-2-C-methyl-D-erythritol(2-) + ATP  (intracellular)
   Genes: AMES_8119
   KEGG R05634

11. 2-Phospho-4-(cytidine 5'-diphospho)-2-C-methyl-D-erythritol CMP-lyase (cyclizing), EC 4.6.1.12
   4-CDP-2-C-methyl-D-erythritol 2-phosphate <=> 2-C-methyl-D-erythritol 2,4-cyclic diphosphate(2-) + CMP  (intracellular)
   Genes: AMES_8549
   KEGG R05637

12. Isopentenyl-diphosphate delta3-delta2-isomerase, EC 5.3.3.2
   Dimethylallyl diphosphate <=> Isopentenyl diphosphate  (intracellular)
   Genes: AMES_8862
   KEGG R01123

13. GPPSYN-RXN, EC 2.5.1.1, 2.5.1.10, 2.5.1.29
   Dimethylallyl diphosphate + Isopentenyl diphosphate <=> Geranyl diphosphate + diphosphate(3-)  (intracellular)
   Genes: AMES_1508 or AMES_2298 or AMES_4028
   KEGG R01658

14. Z-farnesyl diphosphate synthase, EC 2.5.1.68
   3 H(+) + Geranyl diphosphate + Isopentenyl diphosphate <=> diphosphate(3-) + (2Z,6E)-Farnesyl diphosphate  (intracellular)
   Genes: AMES_7953
   KEGG R08528

15. Geranyl-diphosphate:isopentenyl-diphosphate geranyltrans-transferase, EC 2.5.1.1, 2.5.1.10, 2.5.1.29
   Geranyl diphosphate + Isopentenyl diphosphate <=> diphosphate(3-) + Farnesyl diphosphate  (intracellular)
   Genes: AMES_1508 or AMES_2298 or AMES_4028
   KEGG R02003

16. (2E,6E)-farnesyl-diphosphate:isopentenyl-diphosphate cistransferase (adding 8 isopentenyl units), EC 2.5.1.31
   Farnesyl diphosphate + 8 Isopentenyl diphosphate <=> 8 diphosphate(3-) + Undecaprenyl diphosphate  (intracellular)
   Genes: AMES_6515
   KEGG R06447

17. trans,trans-Farnesyl-diphosphate:isopentenyl-diphosphate farnesyltranstransferase, EC 2.5.1.29
   Farnesyl diphosphate + Isopentenyl diphosphate <=> diphosphate(3-) + Geranylgeranyl diphosphate  (intracellular)
   Genes: AMES_1508 or AMES_2298 or AMES_4028
   KEGG R02061

18. (2E,6E)-farnesyl-diphosphate:isopentenyl-diphosphate farnesyltranstransferase (adding 4 isopentenyl units), EC 2.5.1.30
   Farnesyl diphosphate + 4 Isopentenyl diphosphate <=> 4 diphosphate(3-) + all-trans-Heptaprenyl diphosphate  (intracellular)
   Genes: AMES_0535
   KEGG R09247

19. CAAX protease, EC 3.4.22.-, 3.4.24.84
   H2O + S-Farnesyl protein <=> a peptide + Protein C-terminal S-farnesyl-L-cysteine  (intracellular)
   Genes: AMES_2000
   KEGG R09845

Subsystem: Terpenoid backbone biosynthesis